Model Exported from COBRA Toolbox (emilpaulitz/PCM): glycerolipid metabolism
Organism: an organism or community that the file does not name
6 reactions and 2 genes.

- Adenosine 5-triphosphate + Glycerol + 0.448643 prot_standard -> Adenosine 5-diphosphate + H+, proton + sn-Glycerol 3-phosphate in the chloroplast. ATP:glycerol 3-phosphotransferase (EC 2.7.1.30), no gene assigned. Rhea 21644, 21645; KEGG R00847; MetaNetX MNXR100348. Evidence and GPR from Uniprot or BRENDA
- Adenosine 5-diphosphate + H+, proton + sn-Glycerol 3-phosphate + 0.448643 prot_standard -> Adenosine 5-triphosphate + Glycerol in the chloroplast. ATP:glycerol 3-phosphotransferase (reversible) (EC 2.7.1.30), no gene assigned. Rhea 21644, 21645; KEGG R00847; MetaNetX MNXR100348. Evidence and GPR from Uniprot or BRENDA
- Glycerol + NAD+ + 0.448643 prot_standard -> NADH + H+, proton + D-Glyceraldehyde in the chloroplast. glycerol:NAD+ oxidoreductase (EC 1.1.1.21, 1.1.1.72), no gene assigned. Rhea 30027, 30028; KEGG R01036; MetaNetX MNXR95709. Evidence and GPR from Uniprot or BRENDA
- UDP-Glucose + H+, proton + Sulfite + 123.572 prot_G01007 -> H2O, water + UDP-6-sulfoquinovose in the chloroplast. UDP-sulfoquinovose synthase (EC 3.13.1.1), encoded by ATCol_0_4G44080. Rhea 13197, 13198; KEGG R05775; MetaNetX MNXR190084.
- H2O, water + D-Glyceraldehyde + NAD+ + 0.933783 prot_Q8W033 -> NADH + 2 H+, proton + Glycerate in the chloroplast. D-glyceraldehyde:NAD+ oxidoreductase (EC 1.2.1.3), encoded by At4g34240. Rhea 30783, 30784; KEGG R01752; MetaNetX MNXR100310. Imported from aragem model, gpr from Uniprot
- NADP+ + Glycerol + 0.448643 prot_standard -> NADPH + H+, proton + D-Glyceraldehyde in the chloroplast. glycerol:NADP+ oxidoreductase (EC 1.1.1.2, 1.1.1.21, 1.1.1.372, 1.1.1.72), no gene assigned. Rhea 23592, 23593; KEGG R01041; MetaNetX MNXR95711. Evidence and GPR from Uniprot or BRENDA